Pathway: DNA replication - Chlamydia trachomatis L2c
KEGG pathway cto03030
Organism: Chlamydia trachomatis L2c (Prokaryotes > Bacteria > Chlamydiota > Chlamydia)
Projected from a reference pathway through KEGG orthologs, so not all of it need apply to this organism.
Class: Genetic Information Processing > Replication and repair

[Genes]
  CTL2C_151: exonuclease, DNA polymerase III, epsilon subunit family domain protein [K02342; EC 2.7.7.7]
  CTL2C_417: exonuclease, DNA polymerase III, epsilon subunit family domain protein [K02342; EC 2.7.7.7]
  CTL2C_801: DNA polymerase III subunit alpha [K02337; EC 2.7.7.7]
  dnaX (CTL2C_321): DNA polymerase III, subunits gamma and tau [K02343; EC 2.7.7.7]
  CTL2C_710: DNA polymerase III subunit delta' [K02343; EC 2.7.7.7]
  CTL2C_537: DNA polymerase III, delta subunit [K02340; EC 2.7.7.7]
  dnaN (CTL2C_402): DNA polymerase III, beta subunit [K02338; EC 2.7.7.7]
  dnaB (CTL2C_556): replicative DNA helicase [K02314; EC 5.6.2.3]
  CTL2C_339: DNA primase [K02316; EC 2.7.7.101]
  ssb (CTL2C_797): single-strand binding family protein [K03111]
  CTL2C_173: ribonuclease HII [K03470; EC 3.1.26.4]
  rnhC (CTL2C_401): ribonuclease HIII [K03471; EC 3.1.26.4]
  ligA (CTL2C_919): DNA ligase, NAD-dependent [K01972; EC 6.5.1.2]
